Organism: Pseudomonas aeruginosa
Category: Metabolite Pathway / Metabolic
Propagated by homology from SMP0001182

Description:
Phospholipids are membrane components in P. aeruginosa. All phospholipids contain sn-glycerol-3-phosphate esterified with fatty acids at the sn-1 and sn-2 positions. The reaction starts from a glycerone phosphate (dihydroxyacetone phosphate) produced in glycolysis. The glycerone phosphate is transformed into an sn-glycerol 3-phosphate (glycerol 3 phosphate) by NADPH-driven glycerol-3-phosphate dehydrogenase. sn-Glycerol 3-phosphate is transformed to a 1-acyl-sn-glycerol 3-phosphate (lysophosphatidic acid). This can be achieved by an sn-glycerol-3-phosphate acyltransferase that interacts either with a long-chain acyl-CoA or with an acyl-[acp]. The 1-acyl-sn-glycerol 3-phosphate is transformed into a 1,2-diacyl-sn-glycerol 3-phosphate (phosphatidic acid) through a 1-acylglycerol-3-phosphate O-acyltransferase. This compound is then converted into a CPD-diacylglycerol through a CTP phosphatidate cytididyltransferase. CPD-diacylglycerol can be transformed either into an L-1-phosphatidylserine or an L-1-phosphatidylglycerol-phosphate through a phosphatidylserine synthase or a phosphatidylglycerophosphate synthase, respectively. The L-1-phosphatidylserine transforms into L-1-phosphatidylethanolamine through a phosphatidylserine decarboxylase. On the other hand, L-1-phosphatidylglycerol-phosphate gets transformed into an L-1-phosphatidyl-glycerol through a phosphatidylglycerophosphatase. These 2 products combine to produce a cardiolipin and an ethanolamine. The L-1 phosphatidyl-glycerol can also interact with cardiolipin synthase resulting in a glycerol and a cardiolipin.

Reactions and transport:
1. Dihydroxyacetone phosphate + Hydrogen Ion + NADPH => NADP + Glycerol 3-phosphate; catalysed by glycerol-3-phosphate dehydrogenase (aerobic); EC 1.1.1.94
2. Glycerol 3-phosphate + 9,10-Methylenetetradecanoyl-CoA => Coenzyme A + LPA(15:0cycw5/0:0); catalysed by Glycerol-3-phosphate acyltransferase (plsB)
3. LPA(15:0cycw5/0:0) + acyl-[acp] => a holo-[acyl-carrier protein] + PA(15:0cycw5/18:1(9Z)); EC 2.3.1.51
4. Cytidine triphosphate + Hydrogen Ion + PA(15:0cycw5/18:1(9Z)) => CDP-DG(15:0cycw5/18:1(9Z)) + Pyrophosphate
5. L-Serine + CDP-DG(15:0cycw5/18:1(9Z)) => Cytidine monophosphate + Hydrogen Ion + PS(15:0cycw5/18:1(9Z))
6. Hydrogen Ion + PS(15:0cycw5/18:1(9Z)) => Carbon dioxide + PE(15:0cycw5/18:1(9Z)); catalysed by Phosphatidylserine decarboxylase proenzyme (psd)
7. LPA(15:0cycw5/0:0) + Oleoyl-CoA => Coenzyme A + PA(15:0cycw5/18:1(9Z))
8. acyl-[acp] + Glycerol 3-phosphate => a holo-[acyl-carrier protein] + LPA(15:0cycw5/0:0); catalysed by Glycerol-3-phosphate acyltransferase (plsB); EC 2.3.1.15
9. CDP-DG(16:0/18:1(9Z)) + Glycerol 3-phosphate => Cytidine monophosphate + Hydrogen Ion + PGP(16:0/18:1(9Z)); EC 2.7.8.5
10. Water + PGP(16:0/18:1(9Z)) => PG(16:0/18:1(9Z)) + Phosphate; catalysed by phosphatidylglycerophosphatase
11. PG(15:0cycw5/18:1(9Z)) + PG(16:0/18:1(9Z)) => Glycerol + CL(15:0cycw5/18:1(9Z)/16:0/18:1(9Z)); catalysed by cardiolipin synthase (clsA); EC 2.7.8.-
12. PG(16:0/18:1(9Z)) + PE(15:0cycw5/18:1(9Z)) => Ethanolamine + CL(15:0cycw5/18:1(9Z)/16:0/18:1(9Z))

Linked pathways:
Glycolysis and Pyruvate Dehydrogenase (SMP0000807) via Dihydroxyacetone phosphate

Proteins:
Cardiolipin synthase A (clsA, B7V5T6); acyl-[acp]; Phosphatidylserine decarboxylase proenzyme (psd, A6VD70); Glycerol-3-phosphate acyltransferase (plsB, B7V2U0)

Metabolites:
9,10-Methylenetetradecanoyl-CoA; CDP-DG(15:0cycw5/18:1(9Z)); CDP-DG(16:0/18:1(9Z)); CL(15:0cycw5/18:1(9Z)/16:0/18:1(9Z)); Carbon dioxide; Coenzyme A; Cytidine monophosphate; Cytidine triphosphate; Dihydroxyacetone phosphate; Ethanolamine; Glycerol; Glycerol 3-phosphate; Hydrogen Ion; L-Serine; LPA(15:0cycw5/0:0); NADP; NADPH; Oleoyl-CoA; PA(15:0cycw5/18:1(9Z)); PE(15:0cycw5/18:1(9Z)); PG(15:0cycw5/18:1(9Z)); PG(16:0/18:1(9Z)); PGP(16:0/18:1(9Z)); PS(15:0cycw5/18:1(9Z)); Phosphate; Pyrophosphate; Water; a holo-[acyl-carrier protein]

References:
PMID 17038190, PMID 28767643, PMID 8654980, PMID 10984043, PMID 19047519

Pathway: Phospholipid Biosynthesis CL(15:0cycw5/18:1(9Z)/16:0/18:1(9Z)) (SMP0121494, PW122802)